EMBL GEMs Obesumbacterium proteus DSM 2777: Cysteine Metabolism
Organism: Obesumbacterium proteus DSM 2777
13 reactions and 28 genes.
The model file names no subsystems; reactions are grouped by the subsystem or pathway that their identifiers have in BiGG, VMH, KEGG or MetaCyc, so a group may be only a fragment of its pathway.

reaction | equation | compartment | EC | gene rule | PMID
AMPTASECG: Alanyl aminopeptidase (cys-gly) | Cys-Gly + H2O -> L-Cysteine + Glycine | cytosol | 3.4.13.18 | XK97_RS11710 [WP_004847473_1] or pepB [WP_040047044_1] or pepD [WP_046459426_1] or WP_061553406.1 or WP_061554239.1 | -
CYSDS: Cysteine Desulfhydrase | L-Cysteine + H2O -> Hydrogen sulfide + Ammonium + Pyruvate | cytosol | 4.4.1.8 | WP_061554007.1 | -
CYSS: Cysteine synthase | O-Acetyl-L-serine + Hydrogen sulfide -> Acetate + L-Cysteine + H+ | cytosol | 2.5.1.65 | cysK [WP_025800770_1] or WP_061554114.1 or WP_061554931.1 | -
CYSDSF: Cysteine desulfurase | L-Cysteine -> L-Alanine + Sulfur | cytosol | - | XK97_RS11710 [WP_004847473_1] | -
CYSDDS: D-cysteine desulfhydrase | D-Cysteine + H2O -> Hydrogen sulfide + Ammonium + Pyruvate | cytosol | 4.4.1.15 | fliZ [WP_046459975_1] | -
SADT2: Sulfate adenyltransferase | ATP + GTP + H2O + Sulfate -> Adenosine 5'-phosphosulfate + GDP + Phosphate + Diphosphate | cytosol | 2.7.7.4 | WP_038501901.1 or (cysD [WP_025800261_1] and WP_061553589.1) | -
ADSK: Adenylyl-sulfate kinase | Adenosine 5'-phosphosulfate + ATP -> ADP + H+ + 3'-Phosphoadenylyl sulfate | cytosol | 2.7.1.25 | WP_061553590.1 or WP_061555355.1 | -
PAPSR: Phosphoadenylyl-sulfate reductase (thioredoxin) | 3'-Phosphoadenylyl sulfate + Reduced thioredoxin -> 2 H+ + Adenosine 3',5'-bisphosphate + Sulfite + Oxidized thioredoxin | cytosol | 1.8.4.8 | trxA [WP_004089255_1] or trxC [WP_025801390_1] or WP_061554415.1 or WP_061554919.1 or (trxA [WP_004089255_1] and WP_061554919.1) or (trxC [WP_025801390_1] and WP_061554919.1) | -
BPNT: 3',5'-bisphosphate nucleotidase | H2O + Adenosine 3',5'-bisphosphate -> AMP + Phosphate | cytosol | 3.1.3.7 | WP_061554753.1 or WP_061555239.1 | -
SULR: Sulfite reductase  NADPH2 | 5 H+ + 3 NADPH + Sulfite -> 3 H2O + Hydrogen sulfide + 3 NADP+ | cytosol | 1.8.1.2 | cysI [WP_046457220_1] and cysJ [WP_046457221_1] | -
PAPSR2: Phosphoadenylyl-sulfate reductase (glutaredoxin) | Glutaredoxin (reduced) + 3'-Phosphoadenylyl sulfate -> Glutaredoxin (oxidized) + 2 H+ + Adenosine 3',5'-bisphosphate + Sulfite | cytosol | 1.8.4.8 | XK97_RS07260 [WP_004095905_1] or grxC [WP_025801494_1] or WP_061554526.1 or WP_061554919.1 or (XK97_RS07260 [WP_004095905_1] and WP_061554919.1) or (grxC [WP_025801494_1] and WP_061554919.1) or (WP_061554526.1 and WP_061554919.1) | -
SERAT: Serine O-acetyltransferase | Acetyl-CoA + L-Serine <-> O-Acetyl-L-serine + CoA | cytosol | 2.3.1.30 | WP_061553168.1 | -
SLCYSS: O-acetyl-L-serine sulfhydrylase | O-Acetyl-L-serine + Thiosulfate -> Acetate + S-Sulfo-L-cysteine | cytosol | 2.5.1.47 | WP_061553951.1 or WP_061554114.1 | -

Genes: WP_061553590.1, WP_061555355.1, XK97_RS11710, pepB, pepD, WP_061553406.1, WP_061554239.1, WP_061554753.1, WP_061555239.1, fliZ, WP_061554007.1, cysK, WP_061554114.1, WP_061554931.1, trxA, trxC, WP_061554415.1, WP_061554919.1, XK97_RS07260, grxC, WP_061554526.1, WP_038501901.1, cysD, WP_061553589.1, WP_061553168.1, WP_061553951.1, cysI, cysJ